SRR9205582.asm1 (Gibbons-Lab/2021_microbiome_course_data): Starch and sucrose metabolism
Organism: an organism or community that the file does not name
6 reactions and 5 genes.
The model file names no subsystems; reactions are grouped by the subsystem or pathway that their identifiers have in BiGG, VMH, KEGG or MetaCyc, so a group may be only a fragment of its pathway.

1. Beta-glucoside kinase
   ATP + Cellobiose + H2O → ADP + D-Glucose 6-phosphate + D-Glucose + H+  (cytosol)
   Genes: k141_1657_101

2. Maltose 6  phosphate glucosidase, EC 3.2.1.122
   H2O + Maltose 6'-phosphate ⇌ D-Glucose 6-phosphate + D-Glucose  (cytosol)

3. Alpha glucosidase, EC 3.2.1.20
   H2O + Maltose → 2 D-Glucose  (cytosol)
   Genes: k141_1086_2 or k141_707_89

4. MNXR86162
   Maltose + Phosphate → H2O + Maltose 6'-phosphate  (cytosol)
   Genes: k141_619_240

5. 1 4 alpha glucan branching enzyme  glyg4n   bglyg4n
   Glycogen 4 units linear glucan → Branching glycogen 4 units  (cytosol)
   Genes: k141_985_29

6. Glycogen debranching enzyme  bglyg4n   glyg4n
   Branching glycogen 4 units → Glycogen 4 units linear glucan  (cytosol)

Genes: k141_1657_101, k141_985_29, k141_1086_2, k141_707_89, k141_619_240